CA (cumbof/muODE): tRNA charging
Organism: an organism or community that the file does not name
21 reactions and 21 genes.

reaction | equation | compartment | EC | gene rule | PMID
L-Tyrosine:tRNA(Tyr) ligase (AMP-forming) | ATP + L-Tyrosine + tRNA(Tyr) <-> PPi + H+ + AMP + L-Tyrosyl-tRNA(Tyr) | cytosol | 6.1.1.1 | AAVN02000005_1_44 | -
L-Alanine:tRNA(Ala) ligase (AMP-forming) | ATP + L-Alanine + tRNA(Ala) <-> PPi + H+ + AMP + L-Alanyl-tRNA | cytosol | 6.1.1.7 | AAVN02000001_1_68 | -
L-Arginine:tRNA(Arg) ligase (AMP-forming) | ATP + L-Arginine + tRNA(Arg) <-> PPi + H+ + AMP + L-Arginyl-tRNA | cytosol | 6.1.1.19 | AAVN02000006_1_73 | -
L-Aspartate:tRNAAsn ligase (AMP-forming) | ATP + L-Aspartate + tRNA(Asn) -> PPi + H+ + AMP + Asp-tRNA(Asn) | cytosol | 6.1.1.23 | AAVN02000002_1_316 | -
L-Asparagine:tRNA(Asn) ligase (AMP-forming) | ATP + L-Asparagine + tRNA(Asn) <-> PPi + H+ + AMP + Asn-tRNA(Asn) | cytosol | 6.1.1.22 | AAVN02000003_1_171 | -
L-Cysteine:tRNA(Cys) ligase (AMP-forming) | ATP + L-Cysteine + tRNA(Cys) <-> PPi + H+ + AMP + L-Cysteinyl-tRNA(Cys) | cytosol | 6.1.1.16 | AAVN02000003_1_153 | -
L-Glutamine:tRNA(Gln) ligase (AMP-forming) | ATP + L-Glutamine + tRNA(Gln) <-> PPi + H+ + AMP + Gln-tRNA(Gln) | cytosol | 6.1.1.18 | - | -
Glycine:tRNA(Gly) ligase (AMP-forming) | ATP + Glycine + tRNA(Gly) -> PPi + H+ + AMP + Glycyl-tRNA(Gly) | cytosol | 6.1.1.14 | AAVN02000011_1_41 and AAVN02000011_1_42 | -
L-Histidine:tRNA(His) ligase (AMP-forming) | ATP + L-Histidine + tRNA(His) <-> PPi + H+ + AMP + L-Histidyl-tRNA(His) | cytosol | 6.1.1.21 | AAVN02000002_1_325 | -
L-Isoleucine:tRNA(Ile) ligase (AMP-forming) | ATP + L-Isoleucine + tRNA(Ile) -> PPi + H+ + AMP + L-Isoleucyl-tRNA(Ile) | cytosol | 6.1.1.5 | AAVN02000001_1_155 or AAVN02000001_1_79 | -
L-Leucine:tRNA(Leu) ligase (AMP-forming) | ATP + L-Leucine + tRNA(Leu) <-> PPi + H+ + AMP + L-Leucyl-tRNA | cytosol | 6.1.1.4 | AAVN02000001_1_113 | -
L-Methionine:tRNAMet ligase (AMP-forming) | ATP + L-Methionine + tRNA(Met) <-> PPi + H+ + AMP + L-Methionyl-tRNA | cytosol | 6.1.1.10 | AAVN02000004_1_9 | -
L-Phenylalanine:tRNA(Ala) ligase (AMP-forming) | ATP + L-Phenylalanine + tRNA(Phe) <-> PPi + H+ + AMP + L-Phenylalanyl-tRNA(Phe) | cytosol | 6.1.1.20 | AAVN02000004_1_33 and AAVN02000004_1_34 | -
L-Proline:tRNA(Pro) ligase (AMP-forming) | ATP + L-Proline + tRNA(Pro) <-> PPi + 2 H+ + AMP + L-Prolyl-tRNA(Pro) | cytosol | 6.1.1.15 | AAVN02000011_1_62 | -
L-Serine:tRNA(Ser) ligase (AMP-forming) | ATP + L-Serine + tRNA(Ser) <-> PPi + 2 H+ + AMP + L-Seryl-tRNA(Ser) | cytosol | 6.1.1.11 | AAVN02000004_1_2 | -
L-Threonine:tRNA(Thr) ligase (AMP-forming) | ATP + L-Threonine + tRNA(Thr) <-> PPi + 2 H+ + AMP + L-Threonyl-tRNA(Thr) | cytosol | 6.1.1.3 | AAVN02000001_1_146 | -
L-Tryptophan -tRNA(Trp) ligase (AMP-forming) | ATP + L-Tryptophan + tRNA(Trp) -> PPi + H+ + AMP + L-Tryptophanyl-tRNA(Trp) | cytosol | 6.1.1.2 | AAVN02000006_1_63 | -
L-Valine:tRNAVal ligase (AMP-forming) | ATP + L-Valine + tRNA(Val) <-> PPi + H+ + AMP + L-Valyl-tRNA(Val) | cytosol | 6.1.1.9 | AAVN02000001_1_155 or AAVN02000001_1_79 | -
L-Aspartate:tRNA(Asp) ligase (AMP-forming) | ATP + L-Aspartate + tRNA(Asp) <-> PPi + H+ + AMP + L-Aspartyl-tRNA(Asp) | cytosol | 6.1.1.23 | AAVN02000002_1_316 | -
L-Glutamate:tRNA(Glu) ligase (AMP-forming) | ATP + L-Glutamate + tRNA-Glu -> PPi + H+ + AMP + L-Glutamyl-tRNA-Glu | cytosol | 6.1.1.17 | AAVN02000001_1_17 | -
Lysyl-tRNA synthetase | ATP + L-Lysine + tRNA(Lys) <-> PPi + H+ + AMP + L-Lysine-tRNA (Lys) | cytosol | 6.1.1.6 | AAVN02000003_1_140 | -